# De Novo Triacylglycerol Biosynthesis TG(18:1(9Z)/20:4(5Z,8Z,11Z,14Z)/20:5(5Z,8Z,11Z,14Z,17Z)) (SMP0066550, PW067560)

Organism: Mus musculus
Category: Metabolic

## Summary
A triglyceride (TG, triacylglycerol, TAG, or triacylglyceride) is an ester derived from glycerol and three fatty acids. Triglycerides are the main constituents of body fat in humans and other animals, as well as vegetable fat. They are also present in the blood to enable the bidirectional transference of adipose fat and blood glucose from the liver, and are a major component of human skin oils (Wikipedia). De novo biosynthesis of triglycerides is also known as the phosphatidic acid pathway, and it is mainly associated with the liver and adipose tissue. All membrane-localized enzymes are coloured dark green in the image. First, dihydroxyacetone phosphate (or glycerone phosphate) from glycolysis is used by the cytosolic enzyme glycerol-3-phosphate dehydrogenase [NAD(+)] to synthesize sn-glycerol 3-phosphate. Second, the mitochondrial outer membrane enzyme glycerol-3-phosphate acyltransferase esterifies an acyl-group to the sn-1 position of sn-glycerol 3-phosphate to form 1-acyl-sn-glycerol 3-phosphate (lysophosphatidic acid or LPA). The next three steps are localized to the endoplasmic reticulum membrane. The enzyme 1-acyl-sn-glycerol-3-phosphate acyltransferase converts LPA into phosphatidic acid (1,2-diacyl-sn-glycerol 3-phosphate) by esterifying an acyl-group to the sn-2 position of the glycerol backbone. Next, magnesium-dependent phosphatidate phosphatase catalyzes the conversion of phosphatidic acid into diacylglycerol. Last, the enzyme diacylglycerol O-acyltransferase synthesizes triacylglycerol from diacylglycerol and a fatty acyl-CoA.

## Steps
1. NADH + Dihydroxyacetone phosphate + Hydrogen Ion => NAD + Glycerol 3-phosphate; catalysed by Glycerol-3-phosphate dehydrogenase [NAD(+)], cytoplasmic (Gpd1)
2. Oleoyl-CoA + Glycerol 3-phosphate => Coenzyme A + LPA(18:1(9Z)/0:0); catalysed by Glycerol-3-phosphate acyltransferase 1, mitochondrial (Gpam)
3. Transport: LPA(18:1(9Z)/0:0) [Mitochondrial Outer Membrane] => LPA(18:1(9Z)/0:0) [Endoplasmic Reticulum Membrane]
4. LPA(18:1(9Z)/0:0) + Arachidonyl-CoA => Coenzyme A + PA(18:1(9Z)/20:4(5Z,8Z,11Z,14Z)); catalysed by 1-acyl-sn-glycerol-3-phosphate acyltransferase beta (Agpat2)
5. PA(18:1(9Z)/20:4(5Z,8Z,11Z,14Z)) + Water => DG(18:1(9Z)/20:4(5Z,8Z,11Z,14Z)/0:0) + Phosphate; catalysed by Phosphatidate phosphatase LPIN1 (Lpin1)
6. DG(18:1(9Z)/20:4(5Z,8Z,11Z,14Z)/0:0) + Eicosapentaenoyl-CoA => Coenzyme A + TG(18:1(9Z)/20:4(5Z,8Z,11Z,14Z)/20:5(5Z,8Z,11Z,14Z,17Z)); catalysed by Diacylglycerol O-acyltransferase 1 (Dgat1)

## Linked pathways
Glycolysis via Dihydroxyacetone phosphate

## Proteins
Diacylglycerol O-acyltransferase 1 (Dgat1, Q9Z2A7); Glycerol-3-phosphate acyltransferase 1, mitochondrial (Gpam, Q61586); Phosphatidate phosphatase LPIN1 (Lpin1, Q91ZP3); 1-acyl-sn-glycerol-3-phosphate acyltransferase beta (Agpat2, Q8K3K7); Glycerol-3-phosphate dehydrogenase [NAD(+)], cytoplasmic (Gpd1, P13707)

## Metabolites
Arachidonyl-CoA; Coenzyme A; DG(18:1(9Z)/20:4(5Z,8Z,11Z,14Z)/0:0); Dihydroxyacetone phosphate; Eicosapentaenoyl-CoA; Glycerol 3-phosphate; Hydrogen Ion; LPA(18:1(9Z)/0:0); NAD; NADH; Oleoyl-CoA; PA(18:1(9Z)/20:4(5Z,8Z,11Z,14Z)); Phosphate; TG(18:1(9Z)/20:4(5Z,8Z,11Z,14Z)/20:5(5Z,8Z,11Z,14Z,17Z)); Water